# De Novo Triacylglycerol Biosynthesis TG(a-25:0/13:0/i-22:0) (SMP0107001, PW108042)

Organism: Rattus norvegicus
Category: Metabolic

## Reactions and transport
1. NADH + Dihydroxyacetone phosphate + Hydrogen Ion => NAD + Glycerol 3-phosphate; catalyst: Glycerol-3-phosphate dehydrogenase [NAD(+)], cytoplasmic (Gpd1l)
2. Anteisopentacosanoyl-CoA + Glycerol 3-phosphate => Coenzyme A + LPA(a-25:0/0:0); catalyst: Glycerol-3-phosphate acyltransferase 2, mitochondrial (Gpat2)
3. Transport: LPA(a-25:0/0:0) [Mitochondrial Outer Membrane] => LPA(a-25:0/0:0) [Endoplasmic Reticulum Membrane]
4. LPA(a-25:0/0:0) + Tridecanoyl-CoA => Coenzyme A + PA(a-25:0/13:0); catalyst: 1-acylglycerol-3-phosphate O-acyltransferase 1
5. PA(a-25:0/13:0) + Water => DG(a-25:0/13:0/0:0) + Phosphate; catalyst: Lipin 2
6. Isodocosanoyl-CoA + DG(a-25:0/13:0/0:0) => Coenzyme A + TG(a-25:0/13:0/i-22:0); catalyst: Diacylglycerol O-acyltransferase (Dgat1)

## Linked pathways
Glycolysis via Dihydroxyacetone phosphate

## Proteins
Glycerol-3-phosphate dehydrogenase [NAD(+)] (Gpd1l, D3ZAP9); Glycerol-3-phosphate acyltransferase 2, mitochondrial (Gpat2, D3ZI76); 1-acylglycerol-3-phosphate O-acyltransferase 1; Lipin 2; Diacylglycerol O-acyltransferase 1 (Dgat1, Q9ERM3)

## Metabolites
Anteisopentacosanoyl-CoA; Coenzyme A; DG(a-25:0/13:0/0:0); Dihydroxyacetone phosphate; Glycerol 3-phosphate; Hydrogen Ion; Isodocosanoyl-CoA; LPA(a-25:0/0:0); NAD; NADH; PA(a-25:0/13:0); Phosphate; TG(a-25:0/13:0/i-22:0); Tridecanoyl-CoA; Water

## Description
A triglyceride (TG, triacylglycerol, TAG, or triacylglyceride) is an ester derived from glycerol and three fatty acids. Triglycerides are the main constituents of body fat in humans and other animals, as well as vegetable fat. They are also present in the blood to enable the bidirectional transference of adipose fat and blood glucose from the liver, and are a major component of human skin oils (Wikipedia). De novo biosynthesis of triglycerides is also known as the phosphatidic acid pathway, and it is mainly associated with the liver and adipose tissue. All membrane-localized enzymes are coloured dark green in the image. First, dihydroxyacetone phosphate (or glycerone phosphate) from glycolysis is used by the cytosolic enzyme glycerol-3-phosphate dehydrogenase [NAD(+)] to synthesize sn-glycerol 3-phosphate. Second, the mitochondrial outer membrane enzyme glycerol-3-phosphate acyltransferase esterifies an acyl-group to the sn-1 position of sn-glycerol 3-phosphate to form 1-acyl-sn-glycerol 3-phosphate (lysophosphatidic acid or LPA). The next three steps are localized to the endoplasmic reticulum membrane. The enzyme 1-acyl-sn-glycerol-3-phosphate acyltransferase converts LPA into phosphatidic acid (1,2-diacyl-sn-glycerol 3-phosphate) by esterifying an acyl-group to the sn-2 position of the glycerol backbone. Next, magnesium-dependent phosphatidate phosphatase catalyzes the conversion of phosphatidic acid into diacylglycerol. Last, the enzyme diacylglycerol O-acyltransferase synthesizes triacylglycerol from diacylglycerol and a fatty acyl-CoA.